One subsystem of 671267.0 (lanl/friendlyNets), a genome-scale metabolic model of Phocaeicola sartorii: 14 reactions and 15 genes.
The model file names no subsystems; reactions are grouped by the subsystem or pathway that their identifiers have in BiGG, VMH, KEGG or MetaCyc, so a group may be only a fragment of its pathway.

1. acetyl-CoA:L-serine O-acetyltransferase, EC 2.3.1.30
   Acetyl-CoA + L-Serine => CoA + O-Acetyl-L-serine  (cytosol)
   Genes: EOS16540.1

2. O3-acetyl-L-serine:hydrogen-sulfide 2-amino-2-carboxyethyltransferase, EC 2.5.1.47, 2.5.1.65
   H2S + O-Acetyl-L-serine => Acetate + L-Cysteine  (cytosol)
   Genes: EOS09231.1

3. L-Cysteine:2-oxoglutarate aminotransferase, EC 2.6.1.1, 2.6.1.3
   2-Oxoglutarate + L-Cysteine <=> Mercaptopyruvate + L-Glutamate  (cytosol)
   Genes: EOS16863.1 or EOS14243.1 or EOS08849.1

4. O-Succinyl-L-homoserine succinate-lyase (adding cysteine), EC 2.5.1.48, 4.2.99.9
   L-Cysteine + O-Succinyl-L-homoserine <=> (2R)-2-azaniumyl-4-{[(2R)-2-azaniumyl-2-carboxylatoethyl]sulfanyl}butanoate + Succinate + H+  (cytosol)
   Genes: EOS12743.1 or EOS14836.1

5. Methylthioadenosine methylthioribohydrolase, EC 3.2.2.16, 3.2.2.9
   5-Methylthioadenosine + H2O <=> Adenine + 5-Methylthio-D-ribose  (cytosol)
   Genes: EOS16871.1 and EOS16871.1

6. S-Adenosyl-L-homocysteine homocysteinylribohydrolase, EC 3.2.2.9
   S-Adenosyl-homocysteine + H2O <=> Adenine + S-Ribosylhomocysteine  (cytosol)
   Genes: EOS16871.1

7. O-acetyl-L-homoserine:hydrogen sulfide S-(3-amino-3-carboxypropyl)transferase, EC 2.5.1.49, 4.2.99.10
   H2S + O-Acetyl-L-homoserine => Acetate + Homocysteine  (cytosol)
   Genes: EOS12743.1 or EOS14836.1

8. 5-Methyltetrahydrofolate:L-homocysteine S-methyltransferase, EC 2.1.1.13
   Homocysteine + 5-Methyltetrahydrofolate <=> L-Methionine + Tetrahydrofolate  (cytosol)
   Genes: EOS13856.1 or EOS11987.1 or EOS13554.1

9. ATP:L-methionine S-adenosyltransferase, EC 2.5.1.6
   L-Methionine + H2O + ATP => S-Adenosyl-L-methionine + Phosphate + PPi + H+  (cytosol)
   Genes: EOS15125.1

10. L-methionine:oxidized-thioredoxin S-oxidoreductase, EC 1.8.4.13, 1.8.4.14
   H2O + L-Methionine + trdox <=> L-Methionine S-oxide + trdrd  (cytosol)
   Genes: EOS12288.1 or EOS11565.1

11. O-acetyl-L-homoserine acetate-lyase (L-homocysteine forming)
   O-Acetyl-L-homoserine + H2S2O3 + trdrd => Acetate + H+ + Sulfite + Homocysteine + trdox  (cytosol)
   Genes: EOS12743.1 or EOS14836.1

12. Succinyl-CoA:L-homoserine O-succinyltransferase, EC 2.3.1.46
   Succinyl-CoA + L-Homoserine => CoA + O-Succinyl-L-homoserine  (cytosol)
   Genes: EOS11587.1

13. O4-succinyl-L-homoserine:hydrogen sulfide S-(3-amino-3-carboxypropyl)transferase, EC 2.5.1.-, 2.5.1.48
   O-Succinyl-L-homoserine + H2S => Succinate + Homocysteine  (cytosol)
   Genes: EOS12743.1 or EOS14836.1

14. S-Adenosyl-L-homocysteine hydrolase, EC 3.3.1.1
   H2O + S-Adenosyl-homocysteine => Homocysteine + Adenosine  (cytosol)

Subsystem: Cysteine and methionine metabolism